Valine, leucine and isoleucine degradation in an organism or community that the file does not name
Subsystem of Automatically generated model for Zebrafish-Brain-het - Zebrafish-Brain-het (SimonLammmm/ad-pd-retinoid), a genome-scale metabolic model of an organism or community that the file does not name. It holds 13 reactions.
The model file names no subsystems; reactions are grouped by the subsystem or pathway that their identifiers have in BiGG, VMH, KEGG or MetaCyc, so a group may be only a fragment of its pathway.

reaction | equation | compartment | EC | gene rule | PMID
acetyl-CoA:propanoyl-CoA 2-C-acetyltransferase; [mitochondria] | CoA + 2-Methyl-3-acetoacetyl-CoA <=> Acetyl-CoA + Propanoyl-CoA | mitochondrial matrix | 2.3.1.16 | - | -
acetyl-CoA:propanoyl-CoA 2-C-acetyltransferase; [mitochondrial inner membrane] | CoA + 2-Methyl-3-acetoacetyl-CoA => Acetyl-CoA + Propanoyl-CoA | mitochondrial matrix | 2.3.1.16 | - | -
L-Valine:2-oxoglutarate aminotransferase [mitochondria] | 2-Oxoglutarate + L-Valine <=> L-Glutamate + 3-Methyl-2-oxobutanoate | mitochondrial matrix | 2.6.1.42 | - | -
2-oxoisovalerate dehydrogenase, putative / 3-methyl-2-oxobutanoate dehydrogenase, putative / branched-chain alpha-keto acid dehydrogenase E1 alpha subunit, putative [mitochondria] | Thiamine diphosphate + 3-Methyl-2-oxobutanoate => CO2 + 2-Methyl-1-hydroxypropyl-ThPP | mitochondrial matrix | 1.2.4.4 | - | -
2-oxoisovalerate dehydrogenase, putative / 3-methyl-2-oxobutanoate dehydrogenase, putative / branched-chain alpha-keto acid dehydrogenase E1 alpha subunit, putative [mitochondria] | Lipoamide-E + 2-Methyl-1-hydroxypropyl-ThPP => Thiamine diphosphate + S-(2-Methylpropanoyl)-dihydrolipoamide-E | mitochondrial matrix | 1.2.4.4 | - | -
2-methylpropanoyl-CoA:enzyme N6-(dihydrolipoyl)lysine S-(2-methylpropanoyl)transferase [mitochondria] | CoA + S-(2-Methylpropanoyl)-dihydrolipoamide-E => Isobutyryl-CoA + Dihydrolipoamide-E | mitochondrial matrix | 2.3.1.168 | - | -
2-oxoisovalerate dehydrogenase, putative / 3-methyl-2-oxobutanoate dehydrogenase, putative / branched-chain alpha-keto acid dehydrogenase E1 alpha subunit, putative [mitochondria] | Thiamine diphosphate + 4-Methyl-2-oxopentanoate => CO2 + 3-Methyl-1-hydroxybutyl-ThPP | mitochondrial matrix | 1.2.4.4 | - | -
2-oxoisovalerate dehydrogenase, putative / 3-methyl-2-oxobutanoate dehydrogenase, putative / branched-chain alpha-keto acid dehydrogenase E1 alpha subunit, putative [mitochondria] | Lipoamide-E + 3-Methyl-1-hydroxybutyl-ThPP => Thiamine diphosphate + S-(3-Methylbutanoyl)-dihydrolipoamide | mitochondrial matrix | 1.2.4.4 | - | -
3-methylbutanoyl-CoA:enzyme N6-(dihydrolipoyl)lysine S-(3-methylbutanoyl)transferase [mitochondria] | CoA + S-(3-Methylbutanoyl)-dihydrolipoamide => Isovaleryl-CoA + Dihydrolipoamide-E | mitochondrial matrix | 2.3.1.168 | - | -
(S)-3-Hydroxy-3-methylglutaryl-CoA hydro-lyase (trans-3-methylglutaconyl-CoA-forming) [mitochondria] | Hydroxymethylglutaryl CoA C27H39N7O20P3S <=> H2O + 3-Methylglutaconyl-CoA | mitochondrial matrix | 4.2.1.18 | - | -
L-Isoleucine:oxygen oxidoreductase (deaminating) [mitochondria] | H2O + O2 + L-Isoleucine => Ammonia + Hydrogen peroxide + (S)-3-Methyl-2-oxopentanoate | mitochondrial matrix | 1.4.3.2 | - | -
3-Hydroxy-2-methylpropanoate:NAD+ oxidoreductase [mitochondria] | NAD+ + (S)-3-Hydroxyisobutyrate <=> NADH + H+ + (S)-Methylmalonate semialdehyde | mitochondrial matrix | 1.1.1.31, 1.1.1.35 | - | -
(S)-Methylmalonate semialdehyde:NAD+ oxidoreductase (CoA-propanoylating) [mitochondria] | NAD+ + CoA + (S)-Methylmalonate semialdehyde => NADH + CO2 + H+ + Propanoyl-CoA | mitochondrial matrix | 1.2.1.27 | - | -